One subsystem of JX_bin_15_pep (JianfengLiu1/Biohydrogen_GEMs_iMeta), a genome-scale metabolic model of an organism or community that the file does not name: 1 reaction.
The model file names no subsystems; reactions are grouped by the subsystem or pathway that their identifiers have in BiGG, VMH, KEGG or MetaCyc, so a group may be only a fragment of its pathway.

Boundary reactions, cytosol, leaves the system: 4-Hydroxy-benzyl alcohol.

Subsystem: Intracellular demand